# Biosynthesis of cofactors - Chelatococcus sp. CO-6 (part 1 of 2)
KEGG pathway chel01240
Organism: Chelatococcus sp. CO-6 (Prokaryotes > Bacteria > Alphaproteobacteria > Chelatococcus)
Derived from the reference map by orthology, which does not show that the pathway is active here.
Class: Pathway map

NAD biosynthesis, aspartate => quinolinate => NAD (module M00115, complete in this genome):
1. L-Aspartate => Iminoaspartate. L-Aspartate + Oxygen <=> Iminoaspartate + Hydrogen peroxide (R00481, EC 1.4.3.16). Catalysed by L-aspartate oxidase: AL346_13295. Alternatively: L-Aspartate + NAD+ <=> Iminoaspartate + NADH + H+ (R07410, EC 1.4.1.21). Catalysed by aspartate dehydrogenase: AL346_20720. Alternatively: L-Aspartate + NADP+ <=> Iminoaspartate + NADPH + H+ (R07407, EC 1.4.1.21). Catalysed by aspartate dehydrogenase: AL346_20720.
2. Iminoaspartate => Quinolinate. Quinolinate + 2 H2O + Orthophosphate <=> Iminoaspartate + Glycerone phosphate (R04292, EC 2.5.1.72). Catalysed by quinolinate synthase: AL346_13300.
3. Quinolinate => Nicotinate D-ribonucleotide. Nicotinate D-ribonucleotide + Diphosphate + CO2 <=> Quinolinate + 5-Phospho-alpha-D-ribose 1-diphosphate (R03348, EC 2.4.2.19). Catalysed by nicotinate-nucleotide pyrophosphorylase (carboxylating): AL346_13290.
4. Nicotinate D-ribonucleotide => Deamino-NAD+. ATP + Nicotinate D-ribonucleotide <=> Diphosphate + Deamino-NAD+ (R03005, EC 2.7.7.18). Catalysed by nicotinate-nucleotide adenylyltransferase: AL346_11785.
5. Deamino-NAD+ => NAD+. ATP + Deamino-NAD+ + Ammonia <=> AMP + Diphosphate + NAD+ (R00189, EC 6.3.1.5). Catalysed by NAD+ synthase: AL346_14475.

Pyrimidine ribonucleotide biosynthesis, UMP => UDP/UTP,CDP/CTP (module M00052, complete in this genome):
1. UMP <=> UDP. ATP + UMP <=> ADP + UDP (R00158, EC 2.7.4.22). Catalysed by uridylate kinase: pyrH (AL346_17735).
2. UDP <=> UTP. ATP + UDP <=> ADP + UTP (R00156, EC 2.7.4.6). Catalysed by nucleoside-diphosphate kinase: ndk (AL346_19835).
3. UTP => CTP. ATP + UTP + Ammonia <=> ADP + Orthophosphate + CTP (R00571, EC 6.3.4.2). Catalysed by CTP synthase: AL346_17860. Alternatively: ATP + UTP + L-Glutamine + H2O <=> ADP + Orthophosphate + CTP + L-Glutamate (R00573, EC 6.3.4.2). Catalysed by CTP synthase: AL346_17860.
4. CTP <=> CDP. ATP + CDP <=> ADP + CTP (R00570, EC 2.7.4.6). Catalysed by nucleoside-diphosphate kinase: ndk.

Coenzyme A biosynthesis, pantothenate => CoA (module M00120, complete in this genome):
1. Pantothenate => D-4'-Phosphopantothenate. ATP + Pantothenate <=> ADP + D-4'-Phosphopantothenate (R03018, EC 2.7.1.33). Catalysed by type I pantothenate kinase: AL346_07700.
2. D-4'-Phosphopantothenate => (R)-4'-Phosphopantothenoyl-L-cysteine. CTP + D-4'-Phosphopantothenate + L-Cysteine <=> CMP + Diphosphate + (R)-4'-Phosphopantothenoyl-L-cysteine (R04231, EC 6.3.2.5). Catalysed by phosphopantothenoylcysteine decarboxylase / phosphopantothenate---cysteine ligase: AL346_07370.
3. (R)-4'-Phosphopantothenoyl-L-cysteine => Pantetheine 4'-phosphate. (R)-4'-Phosphopantothenoyl-L-cysteine <=> Pantetheine 4'-phosphate + CO2 (R03269, EC 4.1.1.36). Catalysed by phosphopantothenoylcysteine decarboxylase / phosphopantothenate---cysteine ligase: AL346_07370.
4. Pantetheine 4'-phosphate => Dephospho-CoA. ATP + Pantetheine 4'-phosphate <=> Diphosphate + Dephospho-CoA (R03035, EC 2.7.7.3). Catalysed by pantetheine-phosphate adenylyltransferase: AL346_17320.
5. Dephospho-CoA => CoA. ATP + Dephospho-CoA <=> ADP + CoA (R00130, EC 2.7.1.24). Catalysed by dephospho-CoA kinase: AL346_07660.

Biotin biosynthesis, pimeloyl-ACP/CoA => biotin (module M00123, complete in this genome):
1. Pimeloyl-[acyl-carrier protein] => 8-Amino-7-oxononanoate. Pimeloyl-[acyl-carrier protein] + L-Alanine <=> 8-Amino-7-oxononanoate + Acyl-carrier protein + CO2 (R10124, EC 2.3.1.47). Catalysed by 8-amino-7-oxononanoate synthase: AL346_16275.
2. New starting compound: Pimeloyl-CoA => 8-Amino-7-oxononanoate. Pimeloyl-CoA + L-Alanine <=> 8-Amino-7-oxononanoate + CoA + CO2 (R03210, EC 2.3.1.47). Catalysed by 8-amino-7-oxononanoate synthase: AL346_16275.
3. 8-Amino-7-oxononanoate => 7,8-Diaminononanoate. S-Adenosyl-L-methionine + 8-Amino-7-oxononanoate <=> S-Adenosyl-4-methylthio-2-oxobutanoate + 7,8-Diaminononanoate (R03231, EC 2.6.1.62). Catalysed by adenosylmethionine---8-amino-7-oxononanoate aminotransferase: AL346_16290.
4. 7,8-Diaminononanoate => Dethiobiotin. ATP + 7,8-Diaminononanoate + CO2 <=> ADP + Orthophosphate + Dethiobiotin (R03182, EC 6.3.3.3). Catalysed by dethiobiotin synthetase: AL346_16285.
5. Dethiobiotin => Biotin. Dethiobiotin + Sulfur donor + 2 S-Adenosyl-L-methionine + 2 e- + 2 H+ <=> Biotin + 2 L-Methionine + 2 5'-Deoxyadenosine (R01078, EC 2.8.1.6). Catalysed by biotin synthase: AL346_16270.

Adenine ribonucleotide biosynthesis, IMP => ADP,ATP (module M00049, complete in this genome):
1. IMP => N6-(1,2-Dicarboxyethyl)-AMP. GTP + IMP + L-Aspartate <=> GDP + Orthophosphate + N6-(1,2-Dicarboxyethyl)-AMP (R01135, EC 6.3.4.4). Catalysed by adenylosuccinate synthase: AL346_02940.
2. N6-(1,2-Dicarboxyethyl)-AMP => AMP. N6-(1,2-Dicarboxyethyl)-AMP <=> Fumarate + AMP (R01083, EC 4.3.2.2). Catalysed by adenylosuccinate lyase: AL346_01115.
3. AMP => ADP. ATP + AMP <=> 2 ADP (R00127, EC 2.7.4.3). Catalysed by adenylate kinase: AL346_00460.
4. ADP => ATP. ATP + NDP <=> ADP + Nucleoside triphosphate (R00331, EC 2.7.4.6). Catalysed by nucleoside-diphosphate kinase: ndk.

Lipoic acid biosynthesis, plants and bacteria, octanoyl-ACP => dihydrolipoyl-E2/H (module M00881, complete in this genome):
1. Octanoyl-[acp] => [Lipoyl-carrier protein E2]-N6-octanoyl-L-lysine. Octanoyl-[acp] + Lipoyl-carrier protein E2 <=> [Lipoyl-carrier protein E2]-N6-octanoyl-L-lysine + Acyl-carrier protein (R12427, EC 2.3.1.181). Catalysed by lipoyl(octanoyl) transferase: AL346_16910.
2. [Lipoyl-carrier protein E2]-N6-octanoyl-L-lysine => Enzyme N6-(dihydrolipoyl)lysine. [Lipoyl-carrier protein E2]-N6-octanoyl-L-lysine + [Fe-S] cluster scaffold protein carrying a [4Fe-4S]2+ cluster + 2 S-Adenosyl-L-methionine + 2 Reduced [2Fe-2S] ferredoxin + 8 H+ <=> Enzyme N6-(dihydrolipoyl)lysine + [Fe-S] cluster scaffold protein + 2 Hydrogen sulfide + 4 Fe2+ + 2 L-Methionine + 2 5'-Deoxyadenosine + 2 Oxidized [2Fe-2S] ferredoxin (R12423, EC 2.8.1.8). Catalysed by lipoyl synthase: AL346_17935.
3. From the substrate of step 1: Octanoyl-[acp] => [Glycine cleavage system H]-N6-octanoyl-L-lysine. Octanoyl-[acp] + Glycine cleavage system H <=> [Glycine cleavage system H]-N6-octanoyl-L-lysine + Acyl-carrier protein (R12428, EC 2.3.1.181). Catalysed by lipoyl(octanoyl) transferase: AL346_16910.
4. [Glycine cleavage system H]-N6-octanoyl-L-lysine => Dihydrolipoylprotein. [Glycine cleavage system H]-N6-octanoyl-L-lysine + [Fe-S] cluster scaffold protein carrying a [4Fe-4S]2+ cluster + 2 S-Adenosyl-L-methionine + 2 Reduced [2Fe-2S] ferredoxin + 8 H+ <=> Dihydrolipoylprotein + [Fe-S] cluster scaffold protein + 2 Hydrogen sulfide + 4 Fe2+ + 2 L-Methionine + 2 5'-Deoxyadenosine + 2 Oxidized [2Fe-2S] ferredoxin (R12424, EC 2.8.1.8). Catalysed by lipoyl synthase: AL346_17935.

Glutathione biosynthesis, glutamate => glutathione (module M00118, complete in this genome):
1. L-Glutamate => gamma-L-Glutamyl-L-cysteine. ATP + L-Glutamate + L-Cysteine <=> ADP + Orthophosphate + gamma-L-Glutamyl-L-cysteine (R00894, EC 6.3.2.2). Catalysed by glutamate---cysteine ligase: AL346_12905.
2. gamma-L-Glutamyl-L-cysteine => Glutathione. ATP + gamma-L-Glutamyl-L-cysteine + Glycine <=> ADP + Orthophosphate + Glutathione (R00497, EC 6.3.2.3). Catalysed by glutathione synthase: AL346_06695.

Cobalamin biosynthesis, anaerobic, uroporphyrinogen III => sirohydrochlorin => cobyrinate a,c-diamide (module M00924, partly present):
1. Uroporphyrinogen III => Precorrin 2. 2 S-Adenosyl-L-methionine + Uroporphyrinogen III <=> 2 S-Adenosyl-L-homocysteine + Precorrin 2 (R03194, EC 2.1.1.107). Catalysed by uroporphyrin-III C-methyltransferase / precorrin-2 dehydrogenase / sirohydrochlorin ferrochelatase: AL346_05650, AL346_14650; uroporphyrin-III C-methyltransferase: AL346_09560.
2. Precorrin 2 => Sirohydrochlorin. Precorrin 2 + NAD+ <=> Sirohydrochlorin + NADH + H+ (R03947, EC 1.3.1.76). Catalysed by uroporphyrin-III C-methyltransferase / precorrin-2 dehydrogenase / sirohydrochlorin ferrochelatase: AL346_05650, AL346_14650.
3. Sirohydrochlorin => Cobalt-sirohydrochlorin. Reaction R05807. No gene is listed for this step.
4. Cobalt-sirohydrochlorin => Cobalt-factor III. Cobalt-sirohydrochlorin + S-Adenosyl-L-methionine <=> Cobalt-factor III + S-Adenosyl-L-homocysteine (R05808, EC 2.1.1.151). Catalysed by precorrin-2/cobalt-factor-2 C20-methyltransferase: AL346_09530.
5. Cobalt-factor III => Cobalt-precorrin 4. S-Adenosyl-L-methionine + Cobalt-factor III + Reduced acceptor <=> S-Adenosyl-L-homocysteine + Cobalt-precorrin 4 + Acceptor (R11580, EC 2.1.1.272). Catalysed by precorrin-3B C17-methyltransferase / cobalt-factor III methyltransferase: AL346_09535.
6. Cobalt-precorrin 4 => Cobalt-precorrin 5A. Cobalt-precorrin 4 + S-Adenosyl-L-methionine <=> Cobalt-precorrin 5A + S-Adenosyl-L-homocysteine (R05810, EC 2.1.1.271). Catalysed by precorrin-4/cobalt-precorrin-4 C11-methyltransferase: AL346_09555.
7. Cobalt-precorrin 5A => Cobalt-precorrin 5B. Cobalt-precorrin 5A + H2O <=> Cobalt-precorrin 5B + Acetaldehyde (R07772, EC 3.7.1.12). Catalysed by cobalt-precorrin 5A hydrolase: AL346_09550.
8. Cobalt-precorrin 5B => Cobalt-precorrin 6. Reaction R07773. No gene is listed for this step.
9. Cobalt-precorrin 6 => Cobalt-dihydro-precorrin 6. Cobalt-precorrin 6 + NADH + H+ <=> Cobalt-dihydro-precorrin 6 + NAD+ (R05812, EC 1.3.1.106). Catalysed by precorrin-6A/cobalt-precorrin-6A reductase: AL346_09540.
10. Cobalt-dihydro-precorrin 6 => Cobalt-precorrin 7. Cobalt-dihydro-precorrin 6 + S-Adenosyl-L-methionine <=> Cobalt-precorrin 7 + S-Adenosyl-L-homocysteine + CO2 (R07774, EC 2.1.1.196). Catalysed by precorrin-6B C5,15-methyltransferase / cobalt-precorrin-6B C5,C15-methyltransferase: AL346_09545.
11. Cobalt-precorrin 7 => Cobalt-precorrin 8. Cobalt-precorrin 7 + S-Adenosyl-L-methionine <=> Cobalt-precorrin 8 + S-Adenosyl-L-homocysteine (R07775, EC 2.1.1.289). Catalysed by precorrin-6B C5,15-methyltransferase / cobalt-precorrin-6B C5,C15-methyltransferase: AL346_09545.
12. Cobalt-precorrin 8 <=> Cobyrinate (R05814, EC 5.4.99.60). Catalysed by precorrin-8X/cobalt-precorrin-8 methylmutase: cobH (AL346_09525).
13. Cobyrinate => Cob(II)yrinate a,c diamide. Cobyrinate + 2 L-Glutamine + 2 ATP + 2 H2O <=> Cob(II)yrinate a,c diamide + 2 L-Glutamate + 2 ADP + 2 Orthophosphate (R05815, EC 6.3.5.11). Catalysed by cobyrinic acid a,c-diamide synthase: AL346_09565.

Cobalamin biosynthesis, aerobic, uroporphyrinogen III => precorrin 2 => cobyrinate a,c-diamide (module M00925, partly present):
1. Uroporphyrinogen III => Precorrin 2. Reaction R03194 (AL346_05650, AL346_14650, AL346_09560), as in step 1 of module M00924.
2. Precorrin 2 => Precorrin 3A. S-Adenosyl-L-methionine + Precorrin 2 <=> S-Adenosyl-L-homocysteine + Precorrin 3A + H+ (R03948, EC 2.1.1.130). Catalysed by precorrin-2/cobalt-factor-2 C20-methyltransferase: AL346_09530.
3. Precorrin 3A => Precorrin 3B. Reaction R05217. No gene is listed for this step.
4. Precorrin 3B => Precorrin 4. S-Adenosyl-L-methionine + Precorrin 3B <=> S-Adenosyl-L-homocysteine + Precorrin 4 (R05180, EC 2.1.1.131). Catalysed by precorrin-3B C17-methyltransferase / cobalt-factor III methyltransferase: AL346_09535.
5. Precorrin 4 => Precorrin 5. S-Adenosyl-L-methionine + Precorrin 4 <=> S-Adenosyl-L-homocysteine + Precorrin 5 (R05181, EC 2.1.1.133). Catalysed by precorrin-4/cobalt-precorrin-4 C11-methyltransferase: AL346_09555.
6. Precorrin 5 => Precorrin 6X. Precorrin 6X + Acetate + S-Adenosyl-L-homocysteine <=> Precorrin 5 + S-Adenosyl-L-methionine + H2O (R05219, EC 2.1.1.152). Catalysed by precorrin-6A synthase: AL346_23850.
7. Precorrin 6X => Precorrin 6Y. Precorrin 6Y + NADP+ <=> Precorrin 6X + NADPH + H+ (R05150, EC 1.3.1.54). Catalysed by precorrin-6A/cobalt-precorrin-6A reductase: AL346_09540.
8. Precorrin 6Y => Precorrin 8X. 2 S-Adenosyl-L-methionine + Precorrin 6Y <=> 2 S-Adenosyl-L-homocysteine + Precorrin 8X + CO2 (R05149, EC 2.1.1.132). Catalysed by precorrin-6B C5,15-methyltransferase / cobalt-precorrin-6B C5,C15-methyltransferase: AL346_09545.
9. Precorrin 8X <=> Hydrogenobyrinate (R05177, EC 5.4.99.61). Catalysed by precorrin-8X/cobalt-precorrin-8 methylmutase: cobH.
10. Hydrogenobyrinate => Hydrogenobyrinate a,c diamide. Hydrogenobyrinate + 2 L-Glutamine + 2 ATP + 2 H2O <=> Hydrogenobyrinate a,c diamide + 2 Orthophosphate + 2 L-Glutamate + 2 ADP (R05224, EC 6.3.5.9). Catalysed by cobyrinic acid a,c-diamide synthase: AL346_09565.
11. Hydrogenobyrinate a,c diamide => Cob(II)yrinate a,c diamide. Hydrogenobyrinate a,c diamide + Cobalt ion + ATP + H2O <=> Cob(II)yrinate a,c diamide + Orthophosphate + ADP + H+ (R05227, EC 6.6.1.2). Catalysed by cobaltochelatase CobS: AL346_09410; cobaltochelatase CobT: AL346_09415.

Cobalamin biosynthesis, cobyrinate a,c-diamide => cobalamin (module M00122, partly present):
1. Cob(II)yrinate a,c diamide => Adenosyl cobyrinate a,c diamide. 2 ATP + 2 Cob(II)yrinate a,c diamide + [Reduced NADPH---hemoprotein reductase] <=> 2 Triphosphate + 2 Adenosyl cobyrinate a,c diamide + [Oxidized NADPH---hemoprotein reductase] (R12184, EC 2.5.1.17). Catalysed by cob(I)alamin adenosyltransferase: AL346_12085; cob(I)alamin adenosyltransferase: AL346_07135.
2. Adenosyl cobyrinate a,c diamide => Adenosyl cobyrinate hexaamide. Adenosyl cobyrinate a,c diamide + 4 L-Glutamine + 4 ATP + 4 H2O <=> Adenosyl cobyrinate hexaamide + 4 L-Glutamate + 4 Orthophosphate + 4 ADP (R05225, EC 6.3.5.10). Catalysed by adenosylcobyric acid synthase: AL346_07140.
3. Adenosyl cobyrinate hexaamide => Adenosyl cobinamide. ATP + Adenosyl cobyrinate hexaamide + (R)-1-Aminopropan-2-ol <=> ADP + Orthophosphate + Adenosyl cobinamide (R07302, EC 6.3.1.10). Catalysed by cobalamin biosynthesis protein CobC: AL346_00895; adenosylcobinamide-phosphate synthase: AL346_00900.
4. Adenosyl cobinamide => Adenosyl cobinamide phosphate. Adenosyl cobinamide + ATP <=> Adenosyl cobinamide phosphate + ADP (R05221, EC 2.7.1.156). Catalysed by adenosylcobinamide kinase / adenosylcobinamide-phosphate guanylyltransferase: AL346_07130. Alternatively: Adenosyl cobinamide + GTP <=> Adenosyl cobinamide phosphate + GDP (R06558, EC 2.7.1.156). Catalysed by adenosylcobinamide kinase / adenosylcobinamide-phosphate guanylyltransferase: AL346_07130.
* Alternative to steps 3-4: Adenosyl cobyrinate hexaamide => Adenosyl cobinamide phosphate. Adenosyl cobyrinate hexaamide + D-1-Aminopropan-2-ol O-phosphate + ATP <=> Adenosyl cobinamide phosphate + ADP + Orthophosphate (R06529, EC 6.3.1.10). Catalysed by cobalamin biosynthesis protein CobC: AL346_00895; adenosylcobinamide-phosphate synthase: AL346_00900.
5. Adenosyl cobinamide phosphate => Adenosine-GDP-cobinamide. Adenosyl cobinamide phosphate + GTP <=> Adenosine-GDP-cobinamide + Diphosphate (R05222, EC 2.7.7.62). Catalysed by adenosylcobinamide kinase / adenosylcobinamide-phosphate guanylyltransferase: AL346_07130.
6. New starting compound: Dimethylbenzimidazole => N1-(5-Phospho-alpha-D-ribosyl)-5,6-dimethylbenzimidazole. Nicotinate D-ribonucleotide + Dimethylbenzimidazole <=> Nicotinate + N1-(5-Phospho-alpha-D-ribosyl)-5,6-dimethylbenzimidazole + H+ (R04148, EC 2.4.2.21). Catalysed by nicotinate-nucleotide--dimethylbenzimidazole phosphoribosyltransferase: AL346_14235.
7. N1-(5-Phospho-alpha-D-ribosyl)-5,6-dimethylbenzimidazole => alpha-Ribazole. Reaction R04594. No gene is listed for this step.
8. Adenosine-GDP-cobinamide + alpha-Ribazole => Cobamide coenzyme. Cobamide coenzyme + GMP <=> Adenosine-GDP-cobinamide + alpha-Ribazole (R05223, EC 2.7.8.26). Catalysed by adenosylcobinamide-GDP ribazoletransferase: AL346_14230.

Riboflavin biosynthesis, plants and bacteria, GTP => riboflavin/FMN/FAD (module M00125, partly present):
1. GTP => 2,5-Diamino-6-(5-phospho-D-ribosylamino)pyrimidin-4(3H)-one. GTP + 4 H2O <=> Formate + 2,5-Diamino-6-(5-phospho-D-ribosylamino)pyrimidin-4(3H)-one + 2 Orthophosphate (R00425, EC 3.5.4.25). Catalysed by GTP cyclohydrolase II: AL346_02740; 3,4-dihydroxy 2-butanone 4-phosphate synthase / GTP cyclohydrolase II: AL346_13515.
2. 2,5-Diamino-6-(5-phospho-D-ribosylamino)pyrimidin-4(3H)-one => 5-Amino-6-(5'-phosphoribosylamino)uracil. 2,5-Diamino-6-(5-phospho-D-ribosylamino)pyrimidin-4(3H)-one + H2O <=> 5-Amino-6-(5'-phosphoribosylamino)uracil + Ammonia (R03459, EC 3.5.4.26). Catalysed by diaminohydroxyphosphoribosylaminopyrimidine deaminase / 5-amino-6-(5-phosphoribosylamino)uracil reductase: AL346_02745, AL346_16605.
3. 5-Amino-6-(5'-phosphoribosylamino)uracil => 5-Amino-6-(5'-phospho-D-ribitylamino)uracil. 5-Amino-6-(5'-phospho-D-ribitylamino)uracil + NADP+ <=> 5-Amino-6-(5'-phosphoribosylamino)uracil + NADPH + H+ (R03458, EC 1.1.1.193). Catalysed by diaminohydroxyphosphoribosylaminopyrimidine deaminase / 5-amino-6-(5-phosphoribosylamino)uracil reductase: AL346_02745, AL346_16605.
4. 5-Amino-6-(5'-phospho-D-ribitylamino)uracil => 5-Amino-6-(1-D-ribitylamino)uracil. Reaction R07280. No gene is listed for this step.
5. New starting compound: D-Ribulose 5-phosphate => L-3,4-Dihydroxybutan-2-one 4-phosphate. D-Ribulose 5-phosphate <=> L-3,4-Dihydroxybutan-2-one 4-phosphate + Formate (R07281, EC 4.1.99.12). Catalysed by 3,4-dihydroxy 2-butanone 4-phosphate synthase / GTP cyclohydrolase II: AL346_13515.
6. 5-Amino-6-(1-D-ribitylamino)uracil + L-3,4-Dihydroxybutan-2-one 4-phosphate => 6,7-Dimethyl-8-(D-ribityl)lumazine. 5-Amino-6-(1-D-ribitylamino)uracil + L-3,4-Dihydroxybutan-2-one 4-phosphate <=> 6,7-Dimethyl-8-(D-ribityl)lumazine + 2 H2O + Orthophosphate (R04457, EC 2.5.1.78). Catalysed by 6,7-dimethyl-8-ribityllumazine synthase: AL346_16615.
7. 6,7-Dimethyl-8-(D-ribityl)lumazine => Riboflavin. 2 6,7-Dimethyl-8-(D-ribityl)lumazine <=> Riboflavin + 5-Amino-6-(1-D-ribitylamino)uracil (R00066, EC 2.5.1.9). Catalysed by riboflavin synthase: AL346_16610.
8. Riboflavin => FMN. ATP + Riboflavin <=> ADP + FMN (R00549, EC 2.7.1.26). Catalysed by riboflavin kinase / FMN adenylyltransferase: AL346_12725.
9. FMN => FAD. ATP + FMN <=> Diphosphate + FAD (R00161, EC 2.7.7.2). Catalysed by riboflavin kinase / FMN adenylyltransferase: AL346_12725.

Heme biosynthesis, plants and bacteria, glutamate => heme (module M00121, partly present):
1. L-Glutamate => L-Glutamyl-tRNA(Glu). tRNA(Glu) + L-Glutamate + ATP <=> L-Glutamyl-tRNA(Glu) + Diphosphate + AMP (R05578, EC 6.1.1.17). Catalysed by glutamyl-tRNA synthetase: AL346_14480, AL346_17800.
2. L-Glutamyl-tRNA(Glu) => (S)-4-Amino-5-oxopentanoate. Reaction R04109. No gene is listed for this step.
3. (S)-4-Amino-5-oxopentanoate => 5-Aminolevulinate. Reaction R02272. No gene is listed for this step.
4. 5-Aminolevulinate => Porphobilinogen. 2 5-Aminolevulinate <=> Porphobilinogen + 2 H2O (R00036, EC 4.2.1.24). Catalysed by porphobilinogen synthase: AL346_16570.
5. Porphobilinogen => Hydroxymethylbilane. 4 Porphobilinogen + H2O <=> Hydroxymethylbilane + 4 Ammonia (R00084, EC 2.5.1.61). Catalysed by hydroxymethylbilane synthase: AL346_08985.
6. Hydroxymethylbilane => Uroporphyrinogen III. Hydroxymethylbilane <=> Uroporphyrinogen III + H2O (R03165, EC 4.2.1.75). Catalysed by uroporphyrinogen-III synthase: AL346_08990.
7. Uroporphyrinogen III => Coproporphyrinogen III. Uroporphyrinogen III <=> Coproporphyrinogen III + 4 CO2 (R03197, EC 4.1.1.37). Catalysed by uroporphyrinogen decarboxylase: AL346_07640.
8. Coproporphyrinogen III => Protoporphyrinogen IX. Coproporphyrinogen III + Oxygen <=> Protoporphyrinogen IX + 2 CO2 + 2 H2O (R03220, EC 1.3.3.3). Catalysed by coproporphyrinogen III oxidase: AL346_02595.
9. Protoporphyrinogen IX => Protoporphyrin. Protoporphyrinogen IX + 3 Acceptor <=> Protoporphyrin + 3 Reduced acceptor (R12605, EC 1.3.99.-). Catalysed by protoporphyrinogen IX oxidase: AL346_04765, AL346_07635.
10. Protoporphyrin => Heme. Protoporphyrin + Fe2+ <=> Heme + 2 H+ (R00310, EC 4.98.1.1). Catalysed by protoporphyrin/coproporphyrin ferrochelatase: hemH (AL346_03410).

Pimeloyl-ACP biosynthesis, BioC-BioH pathway, malonyl-ACP => pimeloyl-ACP (module M00572, partly present):
1. Malonyl-[acyl-carrier protein] => Malonyl-[acp] methyl ester. Reaction R09543. No gene is listed for this step.
2. Malonyl-[acp] methyl ester => 3-Ketoglutaryl-[acp] methyl ester. Malonyl-[acp] methyl ester + Malonyl-[acyl-carrier protein] <=> 3-Ketoglutaryl-[acp] methyl ester + CO2 + Acyl-carrier protein (R10115, EC 2.3.1.179, 2.3.1.41). Catalysed by 3-oxoacyl-[acyl-carrier-protein] synthase I: AL346_07055; 3-oxoacyl-[acyl-carrier-protein] synthase II: AL346_09185, AL346_09190, AL346_11070, AL346_14995.
3. 3-Ketoglutaryl-[acp] methyl ester => 3-Hydroxyglutaryl-[acp] methyl ester. 3-Ketoglutaryl-[acp] methyl ester + NADPH + H+ <=> 3-Hydroxyglutaryl-[acp] methyl ester + NADP+ (R10116, EC 1.1.1.100). Catalysed by 3-oxoacyl-[acyl-carrier protein] reductase: AL346_01520, fabG (AL346_02695), AL346_04740, AL346_04745, AL346_04935, AL346_07240, AL346_09180, AL346_10155, AL346_11365, AL346_14985, AL346_15920, AL346_16325, fabG (AL346_22505), AL346_23625, AL346_23630.
4. 3-Hydroxyglutaryl-[acp] methyl ester => Enoylglutaryl-[acp] methyl ester. 3-Hydroxyglutaryl-[acp] methyl ester <=> Enoylglutaryl-[acp] methyl ester + H2O (R10117, EC 4.2.1.59). Catalysed by 3-hydroxyacyl-[acyl-carrier-protein] dehydratase: AL346_09195, AL346_17775.
5. Enoylglutaryl-[acp] methyl ester => Glutaryl-[acp] methyl ester. Enoylglutaryl-[acp] methyl ester + NADPH + H+ <=> Glutaryl-[acp] methyl ester + NADP+ (R10118, EC 1.3.1.10). Catalysed by enoyl-[acyl-carrier protein] reductase I: AL346_07060, AL346_13500, AL346_16115.
6. Glutaryl-[acp] methyl ester => 3-Ketopimeloyl-[acp] methyl ester. Glutaryl-[acp] methyl ester + Malonyl-[acyl-carrier protein] <=> 3-Ketopimeloyl-[acp] methyl ester + CO2 + Acyl-carrier protein (R10119, EC 2.3.1.179, 2.3.1.41). Catalysed by 3-oxoacyl-[acyl-carrier-protein] synthase I: AL346_07055; 3-oxoacyl-[acyl-carrier-protein] synthase II: AL346_09185, AL346_09190, AL346_11070, AL346_14995.
7. 3-Ketopimeloyl-[acp] methyl ester => 3-Hydroxypimeloyl-[acp] methyl ester. 3-Ketopimeloyl-[acp] methyl ester + NADPH + H+ <=> 3-Hydroxypimeloyl-[acp] methyl ester + NADP+ (R10120, EC 1.1.1.100). Catalysed by 3-oxoacyl-[acyl-carrier protein] reductase: AL346_01520, fabG, AL346_04740, AL346_04745, AL346_04935, AL346_07240, AL346_09180, AL346_10155, AL346_11365, AL346_14985, AL346_15920, AL346_16325, AL346_23625, AL346_23630.
8. 3-Hydroxypimeloyl-[acp] methyl ester => Enoylpimeloyl-[acp] methyl ester. 3-Hydroxypimeloyl-[acp] methyl ester <=> Enoylpimeloyl-[acp] methyl ester + H2O (R10121, EC 4.2.1.59). Catalysed by 3-hydroxyacyl-[acyl-carrier-protein] dehydratase: AL346_09195, AL346_17775.
9. Enoylpimeloyl-[acp] methyl ester => Pimeloyl-[acyl-carrier protein] methyl ester. Enoylpimeloyl-[acp] methyl ester + NADPH + H+ <=> Pimeloyl-[acyl-carrier protein] methyl ester + NADP+ (R10122, EC 1.3.1.10). Catalysed by enoyl-[acyl-carrier protein] reductase I: AL346_07060, AL346_13500, AL346_16115.
10. Pimeloyl-[acyl-carrier protein] methyl ester => Pimeloyl-[acyl-carrier protein]. Reaction R09725. No gene is listed for this step.
